2702.435 (emmamglass/bacterialvaginosis_interactions): Pentose and glucuronate interconversions
Organism: Gardnerella vaginalis
8 reactions and 8 genes.
The model file names no subsystems; reactions are grouped by the subsystem or pathway that their identifiers have in BiGG, VMH, KEGG or MetaCyc, so a group may be only a fragment of its pathway.
Gene identifiers with a prefix, such as gvh:HMPREF9231_0746, appear to be sequence matches in KEGG and can belong to other species.

reaction | equation | compartment | EC | gene rule | PMID
GALU | UTP + Glucose-1-phosphate <=> PPi + UDP-glucose | cytosol | 2.7.7.9 | gvh:HMPREF9231_0746 | -
2-Dehydro-3-Deoxy-D-Pentonate Glycolaldehyde-Lyase (Pyruvate-Forming) | 2-Dehydro-3-deoxy-D-xylonate <=> Glycolaldehyde + Pyruvate | cytosol | 4.1.2.28 | gvh:HMPREF9231_0874 or est:DN752_12410 | -
D-xylose aldose-ketose-isomerase | alpha-D-Xylose <=> D-Lyxulose | cytosol | 5.3.1.5 | bad:BAD_0422 | -
Xylulokinase | ATP + D-Lyxulose <=> ADP + H+ + D-Xylulose5-phosphate | cytosol | 2.7.1.17 | bgx:ESN35_08215 | -
L-ribulose-5-phosphate 4-epimerase | L-ribulose-5-phosphate <=> D-Xylulose5-phosphate | cytosol | 5.1.3.4 | gvh:HMPREF9231_1182 | -
L-Arabinose aldose-ketose-isomerase | alpha-L-Arabinose <=> L-Ribulose | cytosol | 5.3.1.4 | gvh:HMPREF9231_1181 | -
ATP:L-ribulose 5-phosphotransferase | ATP + L-Ribulose <=> L-ribulose-5-phosphate + ADP + H+ | cytosol | 2.7.1.16 | lpl:lp_3556 | -
ATP:D-ribulose 5-phosphotransferase | alpha-D-Ribulose + ATP <=> ADP + H+ + D-Ribulose5-phosphate | cytosol | 2.7.1.16 | lpl:lp_3556 | -